One subsystem of Path2Models BMID000000140635, a genome-scale metabolic model of Clostridium perfringens (strain 13 / Type A): 9 reactions and 5 genes.
The model assigns no subsystems; reactions are grouped by the KEGG pathway of their KEGG reaction, so a group may be only a fragment of its pathway. Arrows are two-way because the pipeline did not curate directions.

1. ATP:FMN adenylyltransferase, EC 2.7.7.2
   H(+) + ATP + flavin mononucleotide <=> diphosphate(3-) + FAD  (intracellular)
   Genes: CPE1682

2. GTP 7,8-8,9-dihydrolase (diphosphate-forming), EC 3.5.4.25
   3 H2O + GTP <=> 2 H(+) + diphosphate(3-) + formate + 2,5-diamino-4-hydroxy-6-(5-phosphonatoribosylamino)pyrimidine(3-)  (intracellular)
   Genes: CPE0568

3. 2,5-Diamino-6-hydroxy-4-(5-phosphoribosylamino)-pyrimidine 2-aminohydrolase, EC 3.5.4.26
   H(+) + H2O + 2,5-diamino-4-hydroxy-6-(5-phosphonatoribosylamino)pyrimidine(3-) <=> NH4(+) + 5-amino-6-(5-phospho-D-ribosylamino)uracil  (intracellular)
   Genes: CPE0566

4. 5-amino-6-(5-phosphoribitylamino)uracil:NADP+ 1'-oxidoreductase, EC 1.1.1.193
   H(+) + 5-amino-6-(5-phospho-D-ribosylamino)uracil + NADPH <=> 5-amino-6-(5-phospho-D-ribitylamino)uracil + NADP(+)  (intracellular)
   Genes: CPE0566

5. D-ribulose 5-phosphate formate-lyase (L-3,4-dihydroxybutan-2-one 4-phosphate-forming), EC 4.1.99.12
   H(+) + 1-deoxy-L-glycero-tetrulose 4-phosphate + formate <=> D-ribulose 5-phosphate(2-)  (intracellular)
   Genes: CPE0568

6. ATP:riboflavin 5'-phosphotransferase, EC 2.7.1.26
   H(+) + flavin mononucleotide + ADP <=> riboflavin + ATP  (intracellular)
   Genes: CPE1682

7. 6,7-Dimethyl-8-(1-D-ribityl)lumazine:6,7-dimethyl-8-(1-D-ribityl)lumazine 2,3-butanediyltransferase, EC 2.5.1.9
   H(+) + riboflavin + 5-amino-6-(D-ribitylamino)uracil <=> H(+) + 2 6,7-dimethyl-8-(1-D-ribityl)lumazine  (intracellular)
   Genes: CPE0567

8. 5-amino-6-(D-ribitylamino)uracil butanedionetransferase, EC 2.5.1.78, 2.5.1.9
   H(+) + 6,7-dimethyl-8-(1-D-ribityl)lumazine + 2 H2O + phosphate <=> H(+) + 1-deoxy-L-glycero-tetrulose 4-phosphate + 5-amino-6-(D-ribitylamino)uracil  (intracellular)
   Genes: CPE0569

9. CTP:riboflavin 5'-phosphotransferase, EC 2.7.1.161
   H(+) + CDP + flavin mononucleotide <=> riboflavin + CTP(3-)  (intracellular)
   Genes: CPE1682

Genes: CPE0568, CPE1682, CPE0566, CPE0569, CPE0567

Subsystem: Riboflavin metabolism